One subsystem of Model Exported from COBRA Toolbox (hongzhonglu/yeast_GEM_multi_omics_analysis), a genome-scale metabolic model of Saccharomyces cerevisiae S288C: 21 reactions and 11 genes.

1. adenosylmethionine decarboxylase
   H+ + S-adenosyl-L-methionine → carbon dioxide + S-adenosylmethioninamine  (cytoplasm)
   Genes: SPE2

2. spermidine synthase
   putrescine + S-adenosylmethioninamine → 5'-S-methyl-5'-thioadenosine + H+ + spermidine  (cytoplasm)
   Genes: SPE3

3. deoxyhypusine synthase, cytosolic/mitochondrial
   H2O + spermidine + ubiquinone-6 → 4-aminobutanal + trimethylenediamine + ubiquinol-6  (cytoplasm)
   Genes: DYS1

4. 4-Aminobutyraldehyde:NAD+ oxidoreductase
   4-aminobutanal + H2O + NADP(+) ⇌ gamma-aminobutyrate + 2 H+ + NADPH  (cytoplasm)
   Genes: HFD1
   Note: added after new annotation (PR #142)

5. 4-aminobutanal:NAD+ 1-oxidoreductase; 4-aminobutyraldehyde:NAD+ oxidoreductase
   4-aminobutanal + H2O + NAD → gamma-aminobutyrate + 2 H+ + NADH  (cytoplasm)
   Genes: HFD1
   Note: added after new annotation (PR #142)

6. spermine synthase
   S-adenosylmethioninamine + spermidine → 5'-S-methyl-5'-thioadenosine + H+ + spermine  (cytoplasm)
   Genes: SPE4

7. poylamine oxidase
   H2O + oxygen + spermine → 3-aminopropanal + hydrogen peroxide + spermidine  (cytoplasm)
   Genes: FMS1

8. spermidine acetyltransferase
   acetyl-CoA + spermidine → coenzyme A + H+ + N(1)-acetylspermidine  (cytoplasm)

9. L-erythro-4-hydroxyglutamate:2-oxoglutarate aminotransferase
   2-oxoglutarate + erythro-4-hydroxy-L-glutamic acid → 4-hydroxy-2-oxoglutarate + L-glutamate  (cytoplasm)
   Genes: AAT2

10. glutamate 5-kinase
   ATP + L-glutamate → ADP + L-gamma-glutamyl phosphate  (cytoplasm)
   Genes: PRO1

11. glutamate-5-semialdehyde dehydrogenase
   H+ + L-gamma-glutamyl phosphate + NADPH → L-glutamic 5-semialdehyde + NADP(+) + phosphate  (cytoplasm)
   Genes: PRO2

12. L-glutamate 5-semialdehyde dehydratase
   L-glutamic 5-semialdehyde ⇌ 1-pyrroline-5-carboxylate + H+ + H2O  (cytoplasm)

13. pyrroline-5-carboxylate reductase
   1-pyrroline-5-carboxylate + 2 H+ + NADPH → L-proline + NADP(+)  (cytoplasm)
   Genes: PRO3

14. L-erythro-4-hydroxyglutamate:2-oxoglutarate aminotransferase
   2-oxoglutarate + erythro-4-hydroxy-L-glutamic acid → 4-hydroxy-2-oxoglutarate + L-glutamate  (cytoplasm)
   Genes: AAT1

15. L-erythro-4-hydroxyglutamate:2-oxoglutarate aminotransferase
   2-oxoglutarate + erythro-4-hydroxy-L-glutamic acid → 4-hydroxy-2-oxoglutarate + L-glutamate  (cytoplasm)
   Genes: AAT2

16. L-1-pyrroline-3-hydroxy-5-carboxylate spontaneous conversion to L-4-hydroxyglutamate semialdehyde
   1-pyrroline-3-hydroxy-5-carboxylic acid + H+ + H2O → L-4-hydroxyglutamic semialdehyde  (cytoplasm)

17. N4-Acetylaminobutanal:NAD+ oxidoreductase
   H2O + NAD + N4-Acetylaminobutanal ⇌ 2 H+ + NADH + 4-Acetamidobutanoate  (cytoplasm)
   Genes: HFD1
   Note: added after new annotation (PR #142)

18. R07420
   N-phosphocreatine → phosphate + creatinine  (cytoplasm)

19. ATP:L-arginine Nomega-phosphotransferase
   ADP + H+ + N(omega)-phospho-L-arginine ⇌ ATP + L-arginine  (cytoplasm)

20. L-hydroxyproline reductase (NADP)
   1-pyrroline-3-hydroxy-5-carboxylic acid + 2 H+ + NADPH → NADP(+) + trans-4-hydroxy-L-proline  (cytoplasm)
   Genes: PRO3

21. trans-4-hydroxy-L-proline dehydrogenase
   NAD + trans-4-hydroxy-L-proline ⇌ 1-pyrroline-3-hydroxy-5-carboxylic acid + 2 H+ + NADH  (cytoplasm)
   Genes: PRO3
   Note: New rxns from databases curation (PR #304)

Genes: SPE2, DYS1, PRO1, PRO2, AAT2, AAT1, PRO3, FMS1, SPE3, SPE4, HFD1

Subsystem: Arginine and proline metabolism